Drug metabolism - other enzymes in Helicobacter pylori J99
Subsystem of 85963.7 (emmamglass/PATHGENN), a genome-scale metabolic model of Helicobacter pylori J99. It holds 4 reactions and 4 genes.
The model file names no subsystems; reactions are grouped by the subsystem or pathway that their identifiers have in BiGG, VMH, KEGG or MetaCyc, so a group may be only a fragment of its pathway.
The model names genes by KEGG entries, such as hpj:jhp_0768. These are probably homologs, not this organism's own genes.

reaction | equation | compartment | EC | gene rule | PMID
rxn11768_c: 6-thioinosine 5'-monophosphate:NAD+ oxidoreductase | 6-Thioinosine 5'-monophosphate + H2O + NAD ⇌ 6-Thioxanthine 5'-monophosphate + NADH + H+ | cytosol | 1.1.1.205 | hpj:jhp_0768 | -
rxn11772_c: 6-Thioxanthine 5'-Monophosphate:L-Glutamine Amido-Ligase (Amp-Forming) | 6-Thioxanthine 5'-monophosphate + H2O + ATP + L-Glutamine ⇌ 6-Thioguanosine monophosphate + PPi + AMP + L-Glutamate + 3 H+ | cytosol | 6.3.5.2 | hpj:jhp_0972 | -
rxn11756_c: alpha-fluoro-beta-ureidopropionic acid amidohydrolase | 2-Fluoro-3-ureidopropionic acid + H2O + 2 H+ → alpha-Fluoro-beta-alanine + CO2 + NH3 | cytosol | 3.5.1.6 | hhe:HH_1352 | -
rxn11749_c: 5'-deoxy-5-fluorocytidine aminohydrolase | 5'-Deoxy-5-fluorocytidine + H2O + H+ ⇌ Doxifluridine + NH3 | cytosol | 3.5.4.5 | dau:Daud_2046 | -

Genes: hpj:jhp_0972, hpj:jhp_0768, hhe:HH_1352, dau:Daud_2046